iMK_draft06 (jdtibochab/sensitivityAnalysis): ROS Detoxification
Organism: an organism or community that the file does not name
4 reactions and 5 genes.
The model file names no subsystems; reactions are grouped by the subsystem or pathway that their identifiers have in BiGG, VMH, KEGG or MetaCyc, so a group may be only a fragment of its pathway.

reaction | equation | compartment | EC | gene rule | PMID
SPODMe: Superoxide dismutase, extracellular | 2 H+ + 2 Superoxide anion -> O2 + Hydrogen peroxide | extracellular space | 1.15.1.1 | CylT008874-RA or CylT011083-RA or CylT014169-RA or CylT021070-RA or CylT029057-RA | -
SPODMm: Superoxide dismutase | 2 H+ + 2 Superoxide anion -> Hydrogen peroxide + O2 | mitochondria | 1.15.1.1 | CylT008874-RA or CylT011083-RA or CylT014169-RA or CylT021070-RA or CylT029057-RA | -
SPODMn: Superoxide dismutase, nuclear | 2 H+ + 2 Superoxide anion -> Hydrogen peroxide + O2 | nucleus | 1.15.1.1 | CylT008874-RA or CylT011083-RA or CylT014169-RA or CylT021070-RA or CylT029057-RA | -
SPODMx: Superoxide dismutase, peroxisome | 2 H+ + 2 Superoxide anion -> Hydrogen peroxide + O2 | peroxisome/glyoxysome | 1.15.1.1 | CylT008874-RA or CylT011083-RA or CylT014169-RA or CylT021070-RA or CylT029057-RA | -